One subsystem of AGORA2 Salmonella enterica subsp enterica serovar Newport str CVM 22425, a genome-scale metabolic model of Salmonella enterica subsp enterica serovar Newport str CVM 22425, version 2.01: 15 reactions and 20 genes.

1. Erythrose 4-phosphate dehydrogenase, EC 1.2.1.72
   D-Erythrose 4-phosphate + Water + Nicotinamide adenine dinucleotide ⇌ 4-Phospho-D-erythronate + 2 proton + Nicotinamide adenine dinucleotide - reduced  (cytosol)
   Genes: SEEN425_RS06180 or (WP_000218338.1 or SEEN425_RS15590)

2. Erythronate 4-phosphate (4per) dehydrogenase, EC 1.1.1.290
   4-Phospho-D-erythronate + Nicotinamide adenine dinucleotide ⇌ proton + Nicotinamide adenine dinucleotide - reduced + 2-Oxo-3-hydroxy-4-phosphobutanoate  (cytosol)
   Genes: 796730.3.415_3.peg

3. O-Phospho-4-hydroxy-L-threonine:2-oxoglutarate aminotransferase, EC 2.6.1.52
   L-glutamate + 2-Oxo-3-hydroxy-4-phosphobutanoate ⇌ 2-Oxoglutarate + O-Phospho-4-hydroxy-L-threonine  (cytosol)
   Genes: 796730.3.91.peg

4. 4-Hydroxy-L-threonine synthase, EC 4.2.3.1
   Water + O-Phospho-4-hydroxy-L-threonine → 4-Hydroxy-L-threonine + hydrogenphosphate  (cytosol)
   Genes: SEEN425_RS23710 or WP_000781110.1

5. NAD-dependent threonine 4-phosphate dehydrogenase, EC 1.1.1.262
   Nicotinamide adenine dinucleotide + O-Phospho-4-hydroxy-L-threonine ⇌ 2-Amino-3-oxo-4-phosphonooxybutyrate + proton + Nicotinamide adenine dinucleotide - reduced  (cytosol)
   Genes: 796730.3.1747_6.peg

6. 4-hydroxythreonine-4-phosphate dehydrogenase, EC 1.1.1.262
   2-Amino-3-oxo-4-phosphonooxybutyrate + proton → 3-Amino-2-oxopropyl phosphate + Carbon dioxide  (cytosol)
   Genes: SEEN425_RS24580 or SEEN425_RS24175

7. pyridoxine 5-phosphate synthase, EC 2.6.99.2
   3-Amino-2-oxopropyl phosphate + 1-deoxy-D-xylulose 5-phosphate → 2 Water + proton + Pyridoxine 5-phosphate + hydrogenphosphate  (cytosol)
   Genes: 796730.3.503.peg

8. Pyridoxine 5-Phosphate Oxidase, EC 1.4.3.5
   O2 + Pyridoxine 5-phosphate → Hydrogen peroxide + Pyridoxal 5-phosphate  (cytosol)
   Genes: 796730.3.1097.peg

9. Pyridoxal 5-Phosphate Phosphatase, EC 3.1.3.74
   Water + Pyridoxal 5-phosphate → hydrogenphosphate + Pyridoxal  (cytosol)
   Genes: 796730.3.1042_16.peg

10. Pyridoxal Kinase, EC 2.7.1.35
   ATP + Pyridoxal → ADP + proton + Pyridoxal 5-phosphate  (cytosol)
   Genes: 796730.3.1095_11.peg or 796730.3.209_11.peg

11. pyridoxine 5-phosphate oxidase (anaerboic, EC 1.4.3.5
   Nicotinamide adenine dinucleotide + Pyridoxine 5-phosphate → proton + Nicotinamide adenine dinucleotide - reduced + Pyridoxal 5-phosphate  (cytosol)

12. 4-(phosphonooxy)threonine:NAD oxidoreductase
   Nicotinamide adenine dinucleotide + O-Phospho-4-hydroxy-L-threonine ⇌ 3-Amino-2-oxopropyl phosphate + Carbon dioxide + Nicotinamide adenine dinucleotide - reduced  (cytosol)
   Genes: SEEN425_RS24580 or SEEN425_RS24175

13. Pyridoxamine Kinase, EC 2.7.1.35
   ATP + Pyridoxamine → ADP + proton + Pyridoxamine 5-phosphate  (cytosol)
   Genes: (SEEN425_RS07025 or SEEN425_RS12385) or (WP_000241685.1 or SEEN425_RS23705)

14. Pyridoxamine 5-Phosphate Oxidase, EC 1.4.3.5
   Water + O2 + Pyridoxamine 5-phosphate → Hydrogen peroxide + Ammonium + Pyridoxal 5-phosphate  (cytosol)
   Genes: SEEN425_RS07015

15. Pyridoxine Kinase, EC 2.7.1.35
   ATP + Pyridoxine → ADP + proton + Pyridoxine 5-phosphate  (cytosol)
   Genes: (SEEN425_RS07025 or SEEN425_RS12385) or (SEEN425_RS23705 or WP_000241685.1)

Subsystem: Vitamin B6 metabolism